Lactobacillus plantarum strain LPL-1 (Tjmoutinho/Lactobacillus): genome-scale metabolic model of Lactiplantibacillus plantarum
File 1590.482.xml in the GitHub repository Tjmoutinho/Lactobacillus.

The model has 1104 reactions, 1152 metabolites and 659 genes. Metabolites by compartment: cytosol 1054, extracellular 98.
The model file names no subsystems; reactions are grouped by the subsystem or pathway that their identifiers have in BiGG, VMH, KEGG or MetaCyc, so a group may be only a fragment of its pathway.

Subsystems (reactions, genes):
- Reactions with no subsystem: 281, 248
- Transport: 107, 117
- Exchange and demand reactions: 99, 0
- Purine metabolism: 46, 39
- Pyrimidine metabolism: 42, 39
- Glycolysis / Gluconeogenesis: 22, 41
- Arginine and proline metabolism: 21, 17
- Glycine, serine and threonine metabolism: 21, 29
- Cysteine and methionine metabolism: 18, 18
- Fatty acid biosynthesis: 18, 5
- Amino sugar and nucleotide sugar metabolism: 16, 18
- Phenylalanine, tyrosine and tryptophan biosynthesis: 16, 15
- Porphyrin and chlorophyll metabolism: 16, 3
- Galactose metabolism: 15, 18
- Histidine metabolism: 15, 15
- Alanine, aspartate and glutamate metabolism: 14, 19
- Pentose phosphate pathway: 13, 18
- Pantothenate and CoA biosynthesis: 11, 8
- One carbon pool by folate: 11, 7
- Folate biosynthesis: 10, 8
- Pentose and glucuronate interconversions: 10, 12
- Glycerophospholipid metabolism: 10, 11
- Terpenoid backbone biosynthesis: 9, 12
- Pyruvate metabolism: 9, 20
- Fructose and mannose metabolism: 9, 12
- Starch and sucrose metabolism: 8, 13
- Propanoate metabolism: 8, 13
- Riboflavin metabolism: 8, 6
- Thiamine metabolism: 8, 7
- Nicotinate and nicotinamide metabolism: 8, 9
- Peptidoglycan biosynthesis: 7, 5
- Lysine biosynthesis: 7, 4
- Vitamin B6 metabolism: 7, 4
- Glyoxylate and dicarboxylate metabolism: 7, 7
- Naphthalene degradation: 7, 6
- Ubiquinone and other terpenoid-quinone biosynthesis: 7, 8
- Primary bile acid biosynthesis: 6, 4
- Anthocyanin biosynthesis: 6, 1
- Glutathione metabolism: 5, 5
- Sphingolipid metabolism: 4, 3
- beta-Alanine metabolism: 4, 4
- Atrazine degradation: 4, 3
- Geraniol degradation: 4, 2
- Retinol metabolism: 4, 6
- Carbon fixation in photosynthetic organisms: 4, 6
- Streptomycin biosynthesis: 4, 5
- Glycerolipid metabolism: 4, 9
- Methane metabolism: 3, 5
- Phenylalanine metabolism: 3, 4
- Phosphonate and phosphinate metabolism: 3, 3
- Taurine and hypotaurine metabolism: 3, 5
- Inositol phosphate metabolism: 3, 2
- Steroid biosynthesis: 3, 1
- Lysine degradation: 3, 2
- Aminobenzoate degradation: 3, 2
- Valine, leucine and isoleucine degradation: 3, 1
- superpathway of chorismate metabolism: 3, 2
- Drug metabolism - cytochrome P450: 3, 5
- Tryptophan metabolism: 3, 2
- D-Glutamine and D-glutamate metabolism: 3, 3
- Limonene and pinene degradation: 2, 1
- Arachidonic acid metabolism: 2, 1
- Ether lipid metabolism: 2, 1
- Polycyclic aromatic hydrocarbon degradation: 2, 1
- Chloroalkane and chloroalkene degradation: 2, 5
- Fatty Acid Degradation: 2, 5
- D-Alanine metabolism: 2, 2
- Carotenoid biosynthesis: 2, 2
- Glycosphingolipid biosynthesis - ganglio series: 2, 2
- Benzoate degradation: 2, 2
- Zeatin biosynthesis: 2, 1
- Drug metabolism - other enzymes: 2, 2
- Tyrosine metabolism: 2, 12
- Biosynthesis of siderophore group nonribosomal peptides: 1, 1
- S-adenosyl-L-methionine cycle I: 1, 1
- superpathway of purines degradation in plants: 1, 1
- homospermidine biosynthesis: 1, 1
- (aminomethyl)phosphonate degradation: 1, 1
- Tropane, piperidine and pyridine alkaloid biosynthesis: 1, 1
- 2-deoxy-D-glucose 6-phosphate degradation: 1, 1
- pyruvate fermentation to opines: 1, 1
- 2-O-alpha-mannosyl-D-glycerate degradation: 1, 1
- L-proline biosynthesis II (from arginine): 1, 4
- poly(ribitol phosphate) wall teichoic acid biosynthesis I (B. subtilis): 1, 1
- fructan biosynthesis: 1, 2
- glycerol degradation I: 1, 5
- citrate lyase activation: 1, 1
- Clavulanic acid biosynthesis: 1, 2
- Synthesis and degradation of ketone bodies: 1, 1
- Lipoic acid metabolism: 1, 2
- succinoglycan biosynthesis: 1, 2
- Flavone and flavonol biosynthesis: 1, 2
- Butanoate metabolism: 1, 1
- rubber biosynthesis: 1, 1
- Nitrogen metabolism: 1, 1
- sophoraflavanone G biosynthesis: 1, 1
- galactitol degradation: 1, 1
- glycerol degradation V: 1, 4
- heterolactic fermentation: 1, 2
- ATP biosynthesis: 1, 4
- Citrate cycle (TCA cycle): 1, 1
- Lipopolysaccharide biosynthesis: 1, 1
- superpathway of methylglyoxal degradation: 1, 2
- aerobic respiration I (cytochrome c): 1, 1
- dibenzothiophene desulfurization: 1, 3
- lactose degradation II: 1, 1
- Cyanoamino acid metabolism: 1, 1
- ophiobolin F biosynthesis: 1, 3
- Metabolism of xenobiotics by cytochrome P450: 1, 5
- Ascorbate and aldarate metabolism: 1, 1
- L-methionine salvage from L-homocysteine: 1, 1
- L-lysine biosynthesis V: 1, 1
- Sesquiterpenoid and triterpenoid biosynthesis: 1, 1
- Styrene degradation: 1, 1
- C5-Branched dibasic acid metabolism: 1, 1
- sedoheptulose bisphosphate bypass: 1, 3
- pentose phosphate pathway (oxidative branch) I: 1, 1
- superpathway of pentose and pentitol degradation: 1, 1
- L-isoleucine degradation I: 1, 0
- enterobacterial common antigen biosynthesis: 1, 0
- L-leucine degradation I: 1, 0
- superpathway of ergosterol biosynthesis I: 1, 0

Biomass reaction GramPositiveBiomass auto biomass: 41.2914 ATP + 0.00793966 NAD + 0.00793966 NADP + 0.00793966 CoA + 0.00793966 FAD + 0.00793966 Pyridoxal phosphate + 0.00793966 S-Adenosyl-L-methionine + 0.261005 L-Glutamate + 0.00793966 Heme + 0.00793966 Mn2+ + 0.409331 Glycine + 0.00793966 Zn2+ + 0.267561 L-Alanine + 0.0424026 GTP + 0.323695 L-Lysine + 0.148326 L-Aspartate + 0.00793966 GSH + 0.00793966 Sulfate + 0.193398 L-Arginine + 0.0261242 CTP + 0.261005 L-Glutamine + 0.216753 L-Serine + 0.00793966 TPP + 0.00793966 Cu2+ + 0.113498 L-Methionine + 0.0282247 UTP + 0.00793966 Ca2+ + 0.0544956 L-Tryptophan + 0.176189 L-Phenylalanine + 41.257 H+ + 0.11104 L-Tyrosine + 0.056954 L-Cysteine + 0.00793966 Tetrahydrofolate + 0.00793966 Cl- + 0.34746 L-Leucine + 0.0148779 dATP + 0.00793966 Putrescine + 0.0819482 L-Histidine + 0.161028 L-Proline + 0.148326 L-Asparagine + 0.00793966 Co2+ + 0.307716 L-Valine + 0.186842 L-Threonine + 0.00793966 Calomide + 0.00793966 10-Formyltetrahydrofolate + 0.00793966 K+ + 0.00793966 Riboflavin + 0.0119969 dGTP + 0.00793966 Mg + 0.00793966 Spermidine + 0.270429 L-Isoleucine + 0.00793966 5-Methyltetrahydrofolate + 0.0119969 dCTP + 0.0148779 TTP + 0.00793966 Siroheme + 0.00180606 Bactoprenyl diphosphate + 0.00793966 Fe2+ + 0.00793966 fe3 + 0.00180606 tcam + 0.00793966 ACP + 0.00793966 2-Demethylmenaquinone 8 + 0.00793966 Menaquinone 8 + 0.00858713 phosphatidylethanolamine dioctadecanoyl + 0.00858713 Phosphatidylglycerol dioctadecanoyl + 0.00793966 Ubiquinone-8 + 0.00180606 Peptidoglycan polymer (n subunits) + 0.00180606 glycerol teichoic acid (n=45), linked, unsubstituted + 0.00180606 glycerol teichoic acid (n=45), linked, D-ala substituted + 0.00180606 glycerol teichoic acid (n=45), linked, glucose substituted + 0.00858713 Diisoheptadecanoylphosphatidylethanolamine + 0.00858713 Dianteisoheptadecanoylphosphatidylethanolamine + 0.00858713 Diisoheptadecanoylphosphatidylglycerol + 0.00858713 Dianteisoheptadecanoylphosphatidylglycerol + 0.00180606 Stearoyllipoteichoic acid (n=24), linked, unsubstituted + 0.00180606 Isoheptadecanoyllipoteichoic acid (n=24), linked, unsubstituted + 0.00180606 Anteisoheptadecanoyllipoteichoic acid (n=24), linked, unsubstituted + 0.00180606 Stearoyllipoteichoic acid (n=24), linked, glucose substituted + 0.00180606 Isoheptadecanoyllipoteichoic acid (n=24), linked, glucose substituted + 0.00180606 Anteisoheptadecanoyllipoteichoic acid (n=24), linked, glucose substituted + 0.00180606 Stearoyllipoteichoic acid (n=24), linked, N-acetyl-D-glucosamine + 0.00180606 Isoheptadecanoyllipoteichoic acid (n=24), linked, N-acetyl-D-glucosamine + 0.00180606 Anteisoheptadecanoyllipoteichoic acid (n=24), linked, N-acetyl-D-glucosamine + 0.00180606 Stearoyllipoteichoic acid (n=24), linked, D-alanine substituted + 0.00180606 Isoheptadecanoyllipoteichoic acid (n=24), linked, D-alanine substituted + 0.00180606 Anteisoheptadecanoyllipoteichoic acid (n=24), linked, D-alanine substituted + 0.00858713 Stearoylcardiolipin (B. subtilis) + 0.00858713 Isoheptadecanoylcardiolipin (B. subtilis) + 0.00858713 Anteisoheptadecanoylcardiolipin (B. subtilis) + Protein biosynthesis + DNA replication + RNA transcription => 45.354 H2O + 41.257 ADP + 41.2491 Phosphate + 0.184896 PPi + 0.00793966 Dimethylbenzimidazole + 0.00793966 Cobinamide + Biomass + 0.00793966 apo-ACP + 0.00722423 Peptidoglycan polymer (n-1 subunits)